O-Antigen nucleotide sugar biosynthesis - Escherichia coli O6:K2:H1 CFT073 (UPEC)
KEGG pathway ecc00541
Organism: Escherichia coli O6:K2:H1 CFT073 (UPEC) (Prokaryotes > Bacteria > Enterobacteria > Escherichia)
Projected from a reference pathway through KEGG orthologs, so not all of it need apply to this organism.
Class: Metabolism > Glycan biosynthesis and metabolism

Und-P-alpha-L-Ara4N biosynthesis, UDP-Glc => UDP-L-Ara4FN => Und-P-alpha-L-Ara4N (module M00761, complete in this genome):
Step 1: UDP-glucose => UDP-glucuronate. UDP-glucose + H2O + 2 NAD+ <=> UDP-glucuronate + 2 NADH + 2 H+ (R00286, EC 1.1.1.22). Catalysed by UDPglucose 6-dehydrogenase: ugd (c2555).
Step 2: UDP-glucuronate => UDP-L-Ara4O. UDP-glucuronate + NAD+ <=> UDP-L-Ara4O + CO2 + NADH + H+ (R07658, EC 1.1.1.305). Catalysed by UDP-4-amino-4-deoxy-L-arabinose formyltransferase / UDP-glucuronic acid dehydrogenase (UDP-4-keto-hexauronic acid decarboxylating): yfbG (c2797).
Step 3: UDP-L-Ara4O => UDP-L-Ara4N. UDP-L-Ara4O + L-Glutamate <=> UDP-L-Ara4N + 2-Oxoglutarate (R07659, EC 2.6.1.87). Catalysed by UDP-4-amino-4-deoxy-L-arabinose-oxoglutarate aminotransferase: yfbE (c2795).
Step 4: UDP-L-Ara4N => UDP-L-Ara4FN. 10-Formyltetrahydrofolate + UDP-L-Ara4N <=> Tetrahydrofolate + UDP-L-Ara4FN (R07660, EC 2.1.2.13). Catalysed by UDP-4-amino-4-deoxy-L-arabinose formyltransferase / UDP-glucuronic acid dehydrogenase (UDP-4-keto-hexauronic acid decarboxylating): yfbG.
Step 5: UDP-L-Ara4FN => Undecaprenyl phosphate alpha-L-Ara4FN. UDP-L-Ara4FN + di-trans,poly-cis-Undecaprenyl phosphate <=> Undecaprenyl phosphate alpha-L-Ara4FN + UDP (R07661, EC 2.4.2.53). Catalysed by undecaprenyl-phosphate 4-deoxy-4-formamido-L-arabinose transferase: c2796.
Step 6: Undecaprenyl phosphate alpha-L-Ara4FN => Undecaprenyl phosphate alpha-L-Ara4N. Undecaprenyl phosphate alpha-L-Ara4FN + H2O <=> Undecaprenyl phosphate alpha-L-Ara4N + Formate (R07662, EC 3.5.1.-). Catalysed by undecaprenyl phosphate-alpha-L-ara4FN deformylase: yfbH (c2798).

ADP-LDmanHep biosynthesis, sedoheptulose-7P => ADP-LDmanHep (module M00064, complete in this genome):
Step 1: Sedoheptulose 7-phosphate <=> D-glycero-beta-D-manno-Heptose 7-phosphate (R05645, EC 5.3.1.28). Catalysed by D-sedoheptulose 7-phosphate isomerase: gmhA (c0372).
Step 2: D-glycero-beta-D-manno-Heptose 7-phosphate => D-glycero-beta-D-manno-Heptose 1,7-bisphosphate. ATP + D-glycero-beta-D-manno-Heptose 7-phosphate <=> ADP + D-glycero-beta-D-manno-Heptose 1,7-bisphosphate (R05646, EC 2.7.1.167). Catalysed by D-beta-D-heptose 7-phosphate kinase / D-beta-D-heptose 1-phosphate adenosyltransferase: c3800.
Step 3: D-glycero-beta-D-manno-Heptose 1,7-bisphosphate => D-glycero-beta-D-manno-Heptose 1-phosphate. D-glycero-beta-D-manno-Heptose 1,7-bisphosphate + H2O <=> D-glycero-beta-D-manno-Heptose 1-phosphate + Orthophosphate (R05647, EC 3.1.3.82). Catalysed by D-glycero-D-manno-heptose 1,7-bisphosphate phosphatase: yaeD (c0241).
Step 4: D-glycero-beta-D-manno-Heptose 1-phosphate => ADP-D-glycero-beta-D-manno-heptose. ATP + D-glycero-beta-D-manno-Heptose 1-phosphate <=> Diphosphate + ADP-D-glycero-beta-D-manno-heptose (R05644, EC 2.7.7.70). Catalysed by D-beta-D-heptose 7-phosphate kinase / D-beta-D-heptose 1-phosphate adenosyltransferase: c3800.
Step 5: ADP-D-glycero-beta-D-manno-heptose <=> ADP-L-glycero-beta-D-manno-heptose (R05176, EC 5.1.3.20). Catalysed by ADP-L-glycero-D-manno-heptose 6-epimerase: rfaD (c4445).

CMP-KDO biosynthesis, ribulose-5P => CMP-KDO (module M00063, complete in this genome):
Step 1: D-Ribulose 5-phosphate <=> D-Arabinose 5-phosphate. D-Arabinose 5-phosphate <=> D-Ribulose 5-phosphate (R01530, EC 5.3.1.13). Catalysed by arabinose-5-phosphate isomerase: c3406, c3686, c3957.
Step 2: D-Arabinose 5-phosphate => 3-Deoxy-D-manno-octulosonate 8-phosphate. 3-Deoxy-D-manno-octulosonate 8-phosphate + Orthophosphate <=> Phosphoenolpyruvate + D-Arabinose 5-phosphate + H2O (R03254, EC 2.5.1.55). Catalysed by 2-dehydro-3-deoxyphosphooctonate aldolase (KDO 8-P synthase): kdsA (c1674).
Step 3: 3-Deoxy-D-manno-octulosonate 8-phosphate => 3-Deoxy-D-manno-octulosonate. 3-Deoxy-D-manno-octulosonate 8-phosphate + H2O <=> 3-Deoxy-D-manno-octulosonate + Orthophosphate (R03350, EC 3.1.3.45). Catalysed by 3-deoxy-D-manno-octulosonate 8-phosphate phosphatase (KDO 8-P phosphatase): yrbI (c3958).
Step 4: 3-Deoxy-D-manno-octulosonate => CMP-3-deoxy-D-manno-octulosonate. CTP + 3-Deoxy-D-manno-octulosonate <=> Diphosphate + CMP-3-deoxy-D-manno-octulosonate (R03351, EC 2.7.7.38). Catalysed by 3-deoxy-manno-octulosonate cytidylyltransferase (CMP-KDO synthetase): kdsB (c1059), c3689.

dTDP-D-Fuc4NAc biosynthesis, Glc-1P => dTDP-D-Fuc4NAc (module M01025, complete in this genome):
Step 1: D-Glucose 1-phosphate => dTDP-glucose. dTTP + D-Glucose 1-phosphate <=> Diphosphate + dTDP-glucose (R02328, EC 2.7.7.24). Catalysed by glucose-1-phosphate thymidylyltransferase: rffH (c4709).
Step 2: dTDP-glucose => dTDP-4-oxo-6-deoxy-D-glucose. dTDP-glucose <=> dTDP-4-oxo-6-deoxy-D-glucose + H2O (R06513, EC 4.2.1.46). Catalysed by dTDP-glucose 4,6-dehydratase: rffG (c4708).
Step 3: dTDP-4-oxo-6-deoxy-D-glucose => dTDP-4-amino-4,6-dideoxy-D-galactose. dTDP-4-amino-4,6-dideoxy-D-galactose + 2-Oxoglutarate <=> dTDP-4-oxo-6-deoxy-D-glucose + L-Glutamate (R04438, EC 2.6.1.59). Catalysed by dTDP-4-amino-4,6-dideoxygalactose transaminase: wecE (c4711).
Step 4: dTDP-4-amino-4,6-dideoxy-D-galactose => dTDP-4-acetamido-4,6-dideoxy-alpha-D-galactose. Acetyl-CoA + dTDP-4-amino-4,6-dideoxy-D-galactose <=> CoA + dTDP-4-acetamido-4,6-dideoxy-alpha-D-galactose (R10142, EC 2.3.1.210). Catalysed by dTDP-4-amino-4,6-dideoxy-D-galactose acyltransferase: wecD (c4710).

GDP-L-Fuc biosynthesis, GDP-Man => GDP-L-Fuc (module M01016, complete in this genome):
Step 1: GDP-mannose => GDP-4-dehydro-6-deoxy-D-mannose. GDP-mannose <=> GDP-4-dehydro-6-deoxy-D-mannose + H2O (R00888, EC 4.2.1.47). Catalysed by GDPmannose 4,6-dehydratase: gmd (c2579).
Step 2: GDP-4-dehydro-6-deoxy-D-mannose => GDP-L-fucose. GDP-L-fucose + NADP+ <=> GDP-4-dehydro-6-deoxy-D-mannose + NADPH + H+ (R05692, EC 1.1.1.271). Catalysed by GDP-L-fucose synthase: wcaG (c2578).

UDP-ManNAcA biosynthesis, UDP-GlcNAc => UDP-ManNAcA (module M01014, complete in this genome):
Step 1: UDP-N-acetyl-alpha-D-glucosamine <=> UDP-N-acetyl-D-mannosamine (R00420, EC 5.1.3.14). Catalysed by UDP-N-acetylglucosamine 2-epimerase (non-hydrolysing): wecB (c4706).
Step 2: UDP-N-acetyl-D-mannosamine => UDP-N-acetyl-D-mannosaminouronate. UDP-N-acetyl-D-mannosamine + 2 NAD+ + H2O <=> UDP-N-acetyl-D-mannosaminouronate + 2 NADH + 2 H+ (R03317, EC 1.1.1.336). Catalysed by UDP-N-acetyl-D-mannosaminuronic acid dehydrogenase: wecC (c4707).

GDP-DDmanHep biosynthesis, sedoheptulose-7P => GDP-DDmanHep (module M01028, partly present):
Step 1: Sedoheptulose 7-phosphate <=> D-glycero-alpha-D-manno-Heptose 7-phosphate (R09769, EC 5.3.1.28). Catalysed by D-sedoheptulose 7-phosphate isomerase: gmhA.
Step 2: D-glycero-alpha-D-manno-Heptose 7-phosphate => D-glycero-alpha-D-manno-Heptose 1,7-bisphosphate. Reaction R09770. No gene is listed for this step.
Step 3: D-glycero-alpha-D-manno-Heptose 1,7-bisphosphate => D-glycero-alpha-D-manno-Heptose 1-phosphate. D-glycero-alpha-D-manno-Heptose 1,7-bisphosphate + H2O <=> D-glycero-alpha-D-manno-Heptose 1-phosphate + Orthophosphate (R09771, EC 3.1.3.83). Catalysed by D-glycero-D-manno-heptose 1,7-bisphosphate phosphatase: yaeD.
Step 4: D-glycero-alpha-D-manno-Heptose 1-phosphate => GDP-D-glycero-alpha-D-manno-heptose. Reaction R09772. No gene is listed for this step.

Further reactions:
- N-Acetyl-D-mannosamine => N-Acetyl-D-mannosamine 6-phosphate. ATP + N-Acetyl-D-mannosamine <=> ADP + N-Acetyl-D-mannosamine 6-phosphate (R02705, EC 2.7.1.60). Catalysed by N-acylmannosamine kinase: c3638, c3976.
- D-Mannose 1-phosphate <=> GDP-mannose. GTP + D-Mannose 1-phosphate <=> Diphosphate + GDP-mannose (R00885, EC 2.7.7.13). Catalysed by mannose-1-phosphate guanylyltransferase: c2558, cpsB (c2575).
- N-Acetylneuraminate => N-Acetyl-D-mannosamine. N-Acetylneuraminate <=> N-Acetyl-D-mannosamine + Pyruvate (R01811, EC 4.1.3.3). Catalysed by N-acetylneuraminate lyase: c3639, nanA (c3979).
- D-Glucose 1-phosphate <=> UDP-glucose. UTP + D-Glucose 1-phosphate <=> Diphosphate + UDP-glucose (R00289, EC 2.7.7.9). Catalysed by UTP--glucose-1-phosphate uridylyltransferase: galU (c1700), galF (c2567).
- N-Acetyl-alpha-D-glucosamine 1-phosphate => UDP-N-acetyl-alpha-D-glucosamine. UTP + N-Acetyl-alpha-D-glucosamine 1-phosphate <=> Diphosphate + UDP-N-acetyl-alpha-D-glucosamine (R00416, EC 2.7.7.23). Catalysed by bifunctional UDP-N-acetylglucosamine pyrophosphorylase / glucosamine-1-phosphate N-acetyltransferase: glmU (c4655).

Modules complete in this genome:
- CMP-KDO biosynthesis, ribulose-5P => CMP-KDO (M00063)
- ADP-LDmanHep biosynthesis, sedoheptulose-7P => ADP-LDmanHep (M00064)
- Und-P-alpha-L-Ara4N biosynthesis, UDP-Glc => UDP-L-Ara4FN => Und-P-alpha-L-Ara4N (M00761)
- GDP-L-Fuc biosynthesis, GDP-Man => GDP-L-Fuc (M01016)
- UDP-ManNAcA biosynthesis, UDP-GlcNAc => UDP-ManNAcA (M01014)
- dTDP-D-Fuc4NAc biosynthesis, Glc-1P => dTDP-D-Fuc4NAc (M01025)
